One subsystem of MAGs_co_1157 (ParkinsonLab/ChickenGIT_modeling), a genome-scale metabolic model of an organism or community that the file does not name: 4 reactions and 3 genes.

reaction | equation | compartment | EC | gene rule | PMID
Carbon-dioxide:ammonia ligase (ADP-forming,carbamate-phosphorylating) | H2O + CO2 + 2 ATP + NH3 -> Phosphate + 3 H+ + 2 ADP + Carbamoylphosphate | cytosol | 6.3.4.16, 2.7.2.5 | MAGs_co_1157_fna2_63375_60217 | -
Carbamoyl-phosphate:L-ornithine carbamoyltransferase | Carbamoylphosphate + Ornithine -> Phosphate + H+ + Citrulline | cytosol | 2.1.3.3 | - | -
L-Citrulline:L-aspartate ligase (AMP-forming) | ATP + L-Aspartate + Citrulline -> PPi + 2 H+ + AMP + L-Argininosuccinate | cytosol | 6.3.4.5 | MAGs_co_1157_fna13_25836_24667 | -
2-(Nomega-L-arginino)succinate arginine-lyase (fumarate-forming) | L-Argininosuccinate <-> L-Arginine + Fumarate | cytosol | 4.3.2.1 | MAGs_co_1157_fna1_8311_9618 | -

Subsystem: urea cycle